One subsystem of Hyphomicrobium-nitrativorans (paromita98/RECONSTRUCTION-OF-GENOME-SCALE-METABOLIC-MODEL), a genome-scale metabolic model of Hyphomicrobium nitrativorans: 7 reactions and 5 genes.

1. Pyruvaldehyde:NAD+ oxidoreductase, EC 1.2.1.22
   H2O + NAD + 2-Oxopropanal => Pyruvate + 2 H+ + NADH  (cytosol)
   Genes: NC_022997_1_1481139_1479733 or NC_022997_1_2173872_2172448 or NC_022997_1_2432371_2430950 or NC_022997_1_2652127_2653641

2. (S)-lactaldehyde:NAD+ oxidoreductase, EC 1.2.1.21
   H2O + NAD + L-Lactaldehyde => 2 H+ + NADH + L-Lactate  (cytosol)
   Genes: NC_022997_1_1481139_1479733 or NC_022997_1_2173872_2172448 or NC_022997_1_2432371_2430950 or NC_022997_1_2652127_2653641

3. L-Rhamnofuranose:NAD+ 1-oxidoreductase, EC 1.1.1.173
   NAD + L-Rhamnofuranose <=> H+ + NADH + L-Rhamno-1,4-lactone  (cytosol)
   Genes: NC_022997_1_978289_977285

4. L-rhamno-1,4-lactone lactonohydrolase, EC 3.1.1.65
   H2O + L-Rhamno-1,4-lactone <=> H+ + L-Rhamnonate  (cytosol)

5. L-Rhamnonate hydro-lyase, EC 4.2.1.90
   L-Rhamnonate => H2O + 2-Dehydro-3-deoxy-L-rhamnonate  (cytosol)

6. L-fucose:NAD+ 1-oxidoreductase, EC 1.1.1.173
   NAD + L-Fucose <=> H+ + NADH + L-Fucono-1,5-lactone  (cytosol)
   Genes: NC_022997_1_978289_977285

7. L-fuconolactone hydrolase, EC 3.1.1.65
   H2O + L-Fucono-1,5-lactone => H+ + L-Fuconate  (cytosol)

Subsystem: L-rhamnose degradation II